AGORA2 Klebsiella pneumoniae subsp pneumoniae KPNIH2: Aminobenzoate degradation
Organism: Klebsiella pneumoniae subsp pneumoniae KPNIH2
9 reactions and 17 genes.
Reactions are grouped by the subsystem they have in other AGORA2 strains.

1. 4 hydroxybenzoate carboxy lyase phenol forming
   4-hydroxybenzoate + H+ <-> CO2 + Phenol  (cytoplasm)
   Genes: KPNIH2_RS12310

2. Aryl dialkyl phosphate hydrolase
   Aryl dialkyl phosphate + H2O <-> Dialkyl phosphate + H+ + Phenol  (cytoplasm)
   Genes: KPNIH2_RS17575 or WP_002923203.1

3. 4-Nitrophenyl phosphate phosphohydrolase, EC 3.1.3.1, 3.1.3.2, 3.1.3.41
   4-nitrophenyl phosphate(2-) + H2O -> H+ + phosphate + 4-Hydroxynitrobenzene, p-Nitrophenol  (cytoplasm)
   Genes: WP_002904854.1 or KPNIH2_RS22085 or WP_002904861.1 or WP_002902516.1 or WP_004232385.1 or WP_002895889.1 or WP_004151530.1

4. ATP:anthranilate N-adenylyltransferase
   anthranilate + ATP <-> N-Adenylylanthranilate + Diphosphate  (cytoplasm)
   Genes: KPNIH2_RS08165

5. 4-aminobenzoate,NADPH:oxygen oxidoreductase (1-hydroxylating, decarboxylating)
   4-Aminobenzoate + 2 H+ + NADPH + O2 -> 4-Aminophenol + CO2 + H2O + NADP+  (cytoplasm)
   Genes: KPNIH2_RS07950 or WP_002887467.1

6. 4-aminobenzoate,NADH:oxygen oxidoreductase (1-hydroxylating, decarboxylating)
   4-Aminobenzoate + 2 H+ + NADH + O2 -> 4-Aminophenol + CO2 + H2O + NAD+  (cytoplasm)
   Genes: WP_002887467.1 or KPNIH2_RS07950

7. Acylamide aminohydrolase, EC 3.5.1.4
   Benzamide + H2O -> benzoate + Ammonium  (cytoplasm)
   Genes: KPNIH2_RS25105 or KPNIH2_RS06590

8. Digallate acylhydrolase
   Digallate + H2O <-> 2 Gallate + H+  (cytoplasm)
   Genes: WP_004151556.1

9. Dihydrophloroglucinol hydrolase
   Dihydrophloroglucinol + H2O <-> 3-Hydroxy-5-oxohexanoate + H+  (cytoplasm)
   Genes: KPNIH2_RS01730